Pseudomonas_aeruginosa_X78812_SEED_model (liaochen1988/Source_code_for_Pseudomonas_Metabolomics_Paper): Lysine biosynthesis
Organism: Pseudomonas aeruginosa
8 reactions and 4 genes.
The model file names no subsystems; reactions are grouped by the subsystem or pathway that their identifiers have in BiGG, VMH, KEGG or MetaCyc, so a group may be only a fragment of its pathway.

1. rxn03012, EC 3.5.99.-
   L-2-Amino-6-oxopimelate => H2O + H+ + tetrahydrodipicolinate  (cytosol_0)
   Genes: unknown gene

2. Succinyl CoA 2 3 4 5 tetrahydropyridine 2 6 dicarboxylate N succinyltransferase, EC 2.3.1.117
   CoA + N-Succinyl-L-2-amino-6-oxopimelate => H2O + Succinyl-CoA + tetrahydrodipicolinate  (cytosol_0)
   Genes: fig|287.6638.peg.1352 or fig|287.6638.peg.1352

3. N-Succinyl-LL-2,6-diaminoheptanedioate amidohydrolase, EC 3.5.1.18
   H2O + N-Succinyl-L-2,6-diaminopimelate <=> Succinate + LL-2,6-Diaminopimelate  (cytosol_0)
   Genes: fig|287.6638.peg.4019

4. LL-2,6-Diaminoheptanedioate 2-epimerase, EC 5.1.1.7
   LL-2,6-Diaminopimelate <=> meso-2,6-Diaminopimelate  (cytosol_0)
   Genes: fig|287.6638.peg.5629

5. meso 2 6 diaminoheptanedioate carboxy lyase L lysine forming, EC 4.1.1.20
   H+ + meso-2,6-Diaminopimelate <=> CO2 + L-Lysine  (cytosol_0)
   Genes: fig|287.6638.peg.5628

6. UDP N acetylmuramoyl L alanyl D glutamate L meso 2 6 diaminoheptanedioate gamma ligase ADP forming, EC 6.3.2.13
   meso-2,6-Diaminopimelate + UDP-N-acetylmuramoyl-L-alanyl-D-glutamate + ATP => Phosphate + H+ + ADP + UDP-N-acetylmuramoyl-L-alanyl-D-gamma-glutamyl-meso-2-6-diaminopimelate  (cytosol_0)
   Genes: unknown gene

7. UDP N acetylmuramoyl L alanyl D glutamyl meso 2 6 diaminoheptanedioate D alanyl D alanine ligaseADP forming, EC 6.3.2.10, 6.3.2.15
   Ala-Ala + UDP-N-acetylmuramoyl-L-alanyl-D-gamma-glutamyl-meso-2-6-diaminopimelate + ATP => Phosphate + UDP-N-acetylmuramoyl-L-alanyl-D-glutamyl-6-carboxy-L-lysyl-D-alanyl- D-alanine + ADP + H+  (cytosol_0)
   Genes: unknown gene

8. L-2-Aminoadipate:2-oxoglutarate aminotransferase, EC 2.6.1.39
   2-Oxoadipate + L-Glutamate => 2-Oxoglutarate + L-2-Aminoadipate  (cytosol_0)
   Genes: unknown gene

Genes: fig|287.6638.peg.5629, fig|287.6638.peg.5628, fig|287.6638.peg.1352, fig|287.6638.peg.4019